Cardiolipin Biosynthesis CL(i-12:0/i-16:0/i-12:0/i-12:0) (SMP0052468, PW053376)

Organism: Homo sapiens
Category: Disease

Steps:
1. NADH + Dihydroxyacetone phosphate + Hydrogen Ion => NAD + Glycerol 3-phosphate; catalyst: Glycerol-3-phosphate dehydrogenase [NAD(+)], cytoplasmic (GPD1)
2. Isododecanoyl-CoA + Glycerol 3-phosphate => Coenzyme A + LPA(i-12:0/0:0); catalyst: Glycerol-3-phosphate acyltransferase 1, mitochondrial (GPAM)
3. LPA(i-12:0/0:0) + Isohexadecanoyl-CoA => Coenzyme A + PA(i-12:0/i-16:0); catalyst: 1-acyl-sn-glycerol-3-phosphate acyltransferase epsilon (AGPAT5)
4. Cytidine triphosphate + PA(i-12:0/i-16:0) => CDP-DG(i-12:0/i-16:0) + Pyrophosphate; catalyst: Phosphatidate cytidylyltransferase 2 (CDS2); EC 2.7.7.41
5. CDP-DG(i-12:0/i-16:0) + Glycerol 3-phosphate => Cytidine monophosphate + PGP(i-12:0/i-16:0); catalyst: CDP-diacylglycerol--glycerol-3-phosphate 3-phosphatidyltransferase, mitochondrial (PGS1); EC 2.7.8.5
6. Water + PGP(i-12:0/i-16:0) => PG(i-12:0/i-16:0) + Phosphate; catalyst: Phosphatidylglycerophosphatase and protein-tyrosine phosphatase 1 (PTPMT1)
7. PG(i-12:0/i-16:0) + CDP-DG(i-12:0/i-12:0) => Cytidine monophosphate + CL(i-12:0/i-16:0/i-12:0/i-12:0); catalyst: Cardiolipin synthase (CRLS1)

Linked pathways:
Glycolysis via Dihydroxyacetone phosphate

Proteins:
Phosphatidate cytidylyltransferase 2 (CDS2, O95674); Cardiolipin synthase (CRLS1, Q9UJA2); CDP-diacylglycerol--glycerol-3-phosphate 3-phosphatidyltransferase, mitochondrial (PGS1, Q32NB8); Glycerol-3-phosphate acyltransferase 1, mitochondrial (GPAM, Q9HCL2); Glycerol-3-phosphate dehydrogenase [NAD(+)], cytoplasmic (GPD1, P21695); Phosphatidylglycerophosphatase and protein-tyrosine phosphatase 1 (PTPMT1, Q8WUK0); 1-acyl-sn-glycerol-3-phosphate acyltransferase epsilon (AGPAT5, Q9NUQ2)

Metabolites:
CDP-DG(i-12:0/i-12:0); CDP-DG(i-12:0/i-16:0); CL(i-12:0/i-16:0/i-12:0/i-12:0); Coenzyme A; Cytidine monophosphate; Cytidine triphosphate; Dihydroxyacetone phosphate; Glycerol 3-phosphate; Hydrogen Ion; Isododecanoyl-CoA; Isohexadecanoyl-CoA; LPA(i-12:0/0:0); NAD; NADH; PA(i-12:0/i-16:0); PG(i-12:0/i-16:0); PGP(i-12:0/i-16:0); Phosphate; Pyrophosphate; Water

Description:
Cardiolipin (CL) is an important component of the inner mitochondrial membrane where it constitutes about 20% of the total lipid composition. It is essential for the optimal function of numerous enzymes that are involved in mitochondrial energy metabolism. (Wikipedia) Cardiolipin biosynthesis occurs mainly in the mitochondria, but there also exists an alternative synthesis route for CDP-diacylglycerol that takes place in the endoplasmic reticulum. This second route may supplement this pathway. All membrane-localized enzymes are coloured dark green in the image. First, dihydroxyacetone phosphate (or glycerone phosphate) from glycolysis is used by the cytosolic enzyme glycerol-3-phosphate dehydrogenase [NAD(+)] to synthesize sn-glycerol 3-phosphate. Second, the mitochondrial outer membrane enzyme glycerol-3-phosphate acyltransferase esterifies an acyl-group to the sn-1 position of sn-glycerol 3-phosphate to form 1-acyl-sn-glycerol 3-phosphate (lysophosphatidic acid or LPA). Third, the enzyme 1-acyl-sn-glycerol-3-phosphate acyltransferase converts LPA into phosphatidic acid (PA or 1,2-diacyl-sn-glycerol 3-phosphate) by esterifying an acyl-group to the sn-2 position of the glycerol backbone. PA is then transferred to the inner mitochondrial membrane to continue cardiolipin synthesis. Fourth, magnesium-dependent phosphatidate cytidylyltransferase catalyzes the conversion of PA into CDP-diacylglycerol. Fifth, CDP-diacylglycerol--glycerol-3-phosphate 3-phosphatidyltransferase synthesizes phosphatidylglycerophosphate (PGP). Sixth, phosphatidylglycerophosphatase and protein-tyrosine phosphatase dephosphorylates PGP to form phosphatidylglycerol (PG). Last, cardiolipin synthase catalyzes the synthesis of cardiolipin by transferring a phosphatidyl group from a second CDP-diacylglycerol to PG. It requires a divalent metal cation cofactor. Newly synthesized cardiolipins undergo remodeling, a process carried out by the enzyme tafazzin. A mutated tafazzin gene disrupts this post-synthetic remodeling and causes Barth syndrome (BTHS), an X-linked human disease (PMID: 16973164). BTHS patients seem to lack acyl specificity and consequently, many potential cardiolipin species can exist (PMID: 16226238).

References:
PMID 16678169, PMID 21173190, PMID 22409430, PMID 18238778, PMID 16460752, PMID 24549054, PMID 7772607, PMID 14702039, PMID 17974005